# Biosynthesis of cofactors - Rhodobiaceae bacterium SMS8
KEGG pathway rbs01240
Organism: Rhodobiaceae bacterium SMS8 (Prokaryotes > Bacteria > Alphaproteobacteria > unclassified Rhodobiaceae)
The steps and any description are KEGG's general ones. This genome's genes are matched to them by orthology.
Only part of this genome's gene assignments is listed here.
Class: Pathway map

## Cobalamin biosynthesis, cobyrinate a,c-diamide => cobalamin (module M00122, complete in this genome)
1) Cob(II)yrinate a,c diamide => Adenosyl cobyrinate a,c diamide. 2 ATP + 2 Cob(II)yrinate a,c diamide + [Reduced NADPH---hemoprotein reductase] <=> 2 Triphosphate + 2 Adenosyl cobyrinate a,c diamide + [Oxidized NADPH---hemoprotein reductase] (R12184, EC 2.5.1.17). Catalysed by cob(I)alamin adenosyltransferase: cobO (RHODOSMS8_03446).
2) Adenosyl cobyrinate a,c diamide => Adenosyl cobyrinate hexaamide. Adenosyl cobyrinate a,c diamide + 4 L-Glutamine + 4 ATP + 4 H2O <=> Adenosyl cobyrinate hexaamide + 4 L-Glutamate + 4 Orthophosphate + 4 ADP (R05225, EC 6.3.5.10). Catalysed by adenosylcobyric acid synthase: cobQ (RHODOSMS8_03449).
3) Adenosyl cobyrinate hexaamide => Adenosyl cobinamide. ATP + Adenosyl cobyrinate hexaamide + (R)-1-Aminopropan-2-ol <=> ADP + Orthophosphate + Adenosyl cobinamide (R07302, EC 6.3.1.10). Catalysed by cobalamin biosynthesis protein CobC: cobD (RHODOSMS8_03445); adenosylcobinamide-phosphate synthase: cobD (RHODOSMS8_03444).
4) Adenosyl cobinamide => Adenosyl cobinamide phosphate. Adenosyl cobinamide + ATP <=> Adenosyl cobinamide phosphate + ADP (R05221, EC 2.7.1.156). Catalysed by adenosylcobinamide kinase / adenosylcobinamide-phosphate guanylyltransferase: cobP (RHODOSMS8_03450). Alternatively: Adenosyl cobinamide + GTP <=> Adenosyl cobinamide phosphate + GDP (R06558, EC 2.7.1.156). Catalysed by adenosylcobinamide kinase / adenosylcobinamide-phosphate guanylyltransferase: cobP.
Alternative to steps 3-4: Adenosyl cobyrinate hexaamide => Adenosyl cobinamide phosphate. Adenosyl cobyrinate hexaamide + D-1-Aminopropan-2-ol O-phosphate + ATP <=> Adenosyl cobinamide phosphate + ADP + Orthophosphate (R06529, EC 6.3.1.10). Catalysed by cobalamin biosynthesis protein CobC: cobD; adenosylcobinamide-phosphate synthase: cobD.
5) Adenosyl cobinamide phosphate => Adenosine-GDP-cobinamide. Adenosyl cobinamide phosphate + GTP <=> Adenosine-GDP-cobinamide + Diphosphate (R05222, EC 2.7.7.62). Catalysed by adenosylcobinamide kinase / adenosylcobinamide-phosphate guanylyltransferase: cobP.
6) New starting compound: Dimethylbenzimidazole => N1-(5-Phospho-alpha-D-ribosyl)-5,6-dimethylbenzimidazole. Nicotinate D-ribonucleotide + Dimethylbenzimidazole <=> Nicotinate + N1-(5-Phospho-alpha-D-ribosyl)-5,6-dimethylbenzimidazole + H+ (R04148, EC 2.4.2.21). Catalysed by nicotinate-nucleotide--dimethylbenzimidazole phosphoribosyltransferase: cobT (RHODOSMS8_03453).
7) N1-(5-Phospho-alpha-D-ribosyl)-5,6-dimethylbenzimidazole => alpha-Ribazole. Reaction R04594.
8) Adenosine-GDP-cobinamide + alpha-Ribazole => Cobamide coenzyme. Cobamide coenzyme + GMP <=> Adenosine-GDP-cobinamide + alpha-Ribazole (R05223, EC 2.7.8.26). Catalysed by adenosylcobinamide-GDP ribazoletransferase: cobS (RHODOSMS8_03451).

## Pyrimidine ribonucleotide biosynthesis, UMP => UDP/UTP,CDP/CTP (module M00052, complete in this genome)
1) UMP <=> UDP. ATP + UMP <=> ADP + UDP (R00158, EC 2.7.4.22). Catalysed by uridylate kinase: pyrH (RHODOSMS8_00880).
2) UDP <=> UTP. ATP + UDP <=> ADP + UTP (R00156, EC 2.7.4.6). Catalysed by nucleoside-diphosphate kinase: ndk (RHODOSMS8_00701).
3) UTP => CTP. ATP + UTP + Ammonia <=> ADP + Orthophosphate + CTP (R00571, EC 6.3.4.2). Catalysed by CTP synthase: pyrG (RHODOSMS8_00911). Alternatively: ATP + UTP + L-Glutamine + H2O <=> ADP + Orthophosphate + CTP + L-Glutamate (R00573, EC 6.3.4.2). Catalysed by CTP synthase: pyrG.
4) CTP <=> CDP. ATP + CDP <=> ADP + CTP (R00570, EC 2.7.4.6). Catalysed by nucleoside-diphosphate kinase: ndk.

## NAD biosynthesis, aspartate => quinolinate => NAD (module M00115, complete in this genome)
1) L-Aspartate => Iminoaspartate. L-Aspartate + Oxygen <=> Iminoaspartate + Hydrogen peroxide (R00481, EC 1.4.3.16). Catalysed by L-aspartate oxidase: nadB (RHODOSMS8_00280).
2) Iminoaspartate => Quinolinate. Quinolinate + 2 H2O + Orthophosphate <=> Iminoaspartate + Glycerone phosphate (R04292, EC 2.5.1.72). Catalysed by quinolinate synthase: nadA (RHODOSMS8_00281).
3) Quinolinate => Nicotinate D-ribonucleotide. Nicotinate D-ribonucleotide + Diphosphate + CO2 <=> Quinolinate + 5-Phospho-alpha-D-ribose 1-diphosphate (R03348, EC 2.4.2.19). Catalysed by nicotinate-nucleotide pyrophosphorylase (carboxylating): nadC (RHODOSMS8_00279).
4) Nicotinate D-ribonucleotide => Deamino-NAD+. ATP + Nicotinate D-ribonucleotide <=> Diphosphate + Deamino-NAD+ (R03005, EC 2.7.7.18). Catalysed by nicotinate-nucleotide adenylyltransferase: nadD (RHODOSMS8_02813).
5) Deamino-NAD+ => NAD+. ATP + Deamino-NAD+ + Ammonia <=> AMP + Diphosphate + NAD+ (R00189, EC 6.3.1.5). Catalysed by NAD+ synthase: nadE (RHODOSMS8_00617).

## Coenzyme A biosynthesis, pantothenate => CoA (module M00120, complete in this genome)
1) Pantothenate => D-4'-Phosphopantothenate. ATP + Pantothenate <=> ADP + D-4'-Phosphopantothenate (R03018, EC 2.7.1.33). Catalysed by type I pantothenate kinase: coaA (RHODOSMS8_03142).
2) D-4'-Phosphopantothenate => (R)-4'-Phosphopantothenoyl-L-cysteine. CTP + D-4'-Phosphopantothenate + L-Cysteine <=> CMP + Diphosphate + (R)-4'-Phosphopantothenoyl-L-cysteine (R04231, EC 6.3.2.5). Catalysed by phosphopantothenoylcysteine decarboxylase / phosphopantothenate---cysteine ligase: coaBC (RHODOSMS8_03239).
3) (R)-4'-Phosphopantothenoyl-L-cysteine => Pantetheine 4'-phosphate. (R)-4'-Phosphopantothenoyl-L-cysteine <=> Pantetheine 4'-phosphate + CO2 (R03269, EC 4.1.1.36). Catalysed by phosphopantothenoylcysteine decarboxylase / phosphopantothenate---cysteine ligase: coaBC.
4) Pantetheine 4'-phosphate => Dephospho-CoA. ATP + Pantetheine 4'-phosphate <=> Diphosphate + Dephospho-CoA (R03035, EC 2.7.7.3). Catalysed by pantetheine-phosphate adenylyltransferase: coaD (RHODOSMS8_01068).
5) Dephospho-CoA => CoA. ATP + Dephospho-CoA <=> ADP + CoA (R00130, EC 2.7.1.24). Catalysed by dephospho-CoA kinase: coaE (RHODOSMS8_03119).

## Biotin biosynthesis, pimeloyl-ACP/CoA => biotin (module M00123, complete in this genome)
1) Pimeloyl-[acyl-carrier protein] => 8-Amino-7-oxononanoate. Pimeloyl-[acyl-carrier protein] + L-Alanine <=> 8-Amino-7-oxononanoate + Acyl-carrier protein + CO2 (R10124, EC 2.3.1.47). Catalysed by 8-amino-7-oxononanoate synthase: bioF (RHODOSMS8_03280).
2) New starting compound: Pimeloyl-CoA => 8-Amino-7-oxononanoate. Pimeloyl-CoA + L-Alanine <=> 8-Amino-7-oxononanoate + CoA + CO2 (R03210, EC 2.3.1.47). Catalysed by 8-amino-7-oxononanoate synthase: bioF.
3) 8-Amino-7-oxononanoate => 7,8-Diaminononanoate. S-Adenosyl-L-methionine + 8-Amino-7-oxononanoate <=> S-Adenosyl-4-methylthio-2-oxobutanoate + 7,8-Diaminononanoate (R03231, EC 2.6.1.62). Catalysed by adenosylmethionine---8-amino-7-oxononanoate aminotransferase: bioA (RHODOSMS8_03273).
4) 7,8-Diaminononanoate => Dethiobiotin. ATP + 7,8-Diaminononanoate + CO2 <=> ADP + Orthophosphate + Dethiobiotin (R03182, EC 6.3.3.3). Catalysed by dethiobiotin synthetase: bioD1 (RHODOSMS8_03281).
5) Dethiobiotin => Biotin. Dethiobiotin + Sulfur donor + 2 S-Adenosyl-L-methionine + 2 e- + 2 H+ <=> Biotin + 2 L-Methionine + 2 5'-Deoxyadenosine (R01078, EC 2.8.1.6). Catalysed by biotin synthase: bioB (RHODOSMS8_03279).

## Molybdenum cofactor biosynthesis, GTP => molybdenum cofactor (module M00880, complete in this genome)
1) GTP => (8S)-3',8-Cyclo-7,8-dihydroguanosine 5'-triphosphate. GTP + S-Adenosyl-L-methionine + Reduced acceptor <=> (8S)-3',8-Cyclo-7,8-dihydroguanosine 5'-triphosphate + 5'-Deoxyadenosine + L-Methionine + Acceptor (R09394, EC 4.1.99.22). Catalysed by GTP 3',8-cyclase: moaA (RHODOSMS8_01475).
2) (8S)-3',8-Cyclo-7,8-dihydroguanosine 5'-triphosphate => Precursor Z. (8S)-3',8-Cyclo-7,8-dihydroguanosine 5'-triphosphate + H2O <=> Precursor Z + Diphosphate (R11372, EC 4.6.1.17). Catalysed by cyclic pyranopterin monophosphate synthase: moaC (RHODOSMS8_00899).
3) Precursor Z => Molybdopterin. Precursor Z + 2 Thiocarboxy-[sulfur-carrier protein] <=> Molybdopterin + 2 Sulfur-carrier protein (R09395, EC 2.8.1.12). Catalysed by molybdopterin synthase catalytic subunit: moaE (RHODOSMS8_02032).
4) Molybdopterin => Adenylated molybdopterin. ATP + Molybdopterin <=> Diphosphate + Adenylated molybdopterin (R09726, EC 2.7.7.75). Catalysed by molybdopterin adenylyltransferase: moaB (RHODOSMS8_00257).
5) Adenylated molybdopterin => Molybdoenzyme molybdenum cofactor. Adenylated molybdopterin + Molybdate <=> Molybdoenzyme molybdenum cofactor + AMP + H2O (R09735, EC 2.10.1.1). Catalysed by molybdopterin molybdotransferase: moeA (RHODOSMS8_00898).

## Adenine ribonucleotide biosynthesis, IMP => ADP,ATP (module M00049, complete in this genome)
1) IMP => N6-(1,2-Dicarboxyethyl)-AMP. GTP + IMP + L-Aspartate <=> GDP + Orthophosphate + N6-(1,2-Dicarboxyethyl)-AMP (R01135, EC 6.3.4.4). Catalysed by adenylosuccinate synthase: purA (RHODOSMS8_02185).
2) N6-(1,2-Dicarboxyethyl)-AMP => AMP. N6-(1,2-Dicarboxyethyl)-AMP <=> Fumarate + AMP (R01083, EC 4.3.2.2). Catalysed by adenylosuccinate lyase: purB (RHODOSMS8_01584).
3) AMP => ADP. ATP + AMP <=> 2 ADP (R00127, EC 2.7.4.3). Catalysed by adenylate kinase: adk (RHODOSMS8_01398).
4) ADP => ATP. ATP + NDP <=> ADP + Nucleoside triphosphate (R00331, EC 2.7.4.6). Catalysed by nucleoside-diphosphate kinase: ndk.

## Lipoic acid biosynthesis, plants and bacteria, octanoyl-ACP => dihydrolipoyl-E2/H (module M00881, complete in this genome)
1) Octanoyl-[acp] => [Lipoyl-carrier protein E2]-N6-octanoyl-L-lysine. Octanoyl-[acp] + Lipoyl-carrier protein E2 <=> [Lipoyl-carrier protein E2]-N6-octanoyl-L-lysine + Acyl-carrier protein (R12427, EC 2.3.1.181). Catalysed by lipoyl(octanoyl) transferase: lipB (RHODOSMS8_01381).
2) [Lipoyl-carrier protein E2]-N6-octanoyl-L-lysine => Enzyme N6-(dihydrolipoyl)lysine. [Lipoyl-carrier protein E2]-N6-octanoyl-L-lysine + [Fe-S] cluster scaffold protein carrying a [4Fe-4S]2+ cluster + 2 S-Adenosyl-L-methionine + 2 Reduced [2Fe-2S] ferredoxin + 8 H+ <=> Enzyme N6-(dihydrolipoyl)lysine + [Fe-S] cluster scaffold protein + 2 Hydrogen sulfide + 4 Fe2+ + 2 L-Methionine + 2 5'-Deoxyadenosine + 2 Oxidized [2Fe-2S] ferredoxin (R12423, EC 2.8.1.8). Catalysed by lipoyl synthase: lipA (RHODOSMS8_00934).
3) From the substrate of step 1: Octanoyl-[acp] => [Glycine cleavage system H]-N6-octanoyl-L-lysine. Octanoyl-[acp] + Glycine cleavage system H <=> [Glycine cleavage system H]-N6-octanoyl-L-lysine + Acyl-carrier protein (R12428, EC 2.3.1.181). Catalysed by lipoyl(octanoyl) transferase: lipB.
4) [Glycine cleavage system H]-N6-octanoyl-L-lysine => Dihydrolipoylprotein. [Glycine cleavage system H]-N6-octanoyl-L-lysine + [Fe-S] cluster scaffold protein carrying a [4Fe-4S]2+ cluster + 2 S-Adenosyl-L-methionine + 2 Reduced [2Fe-2S] ferredoxin + 8 H+ <=> Dihydrolipoylprotein + [Fe-S] cluster scaffold protein + 2 Hydrogen sulfide + 4 Fe2+ + 2 L-Methionine + 2 5'-Deoxyadenosine + 2 Oxidized [2Fe-2S] ferredoxin (R12424, EC 2.8.1.8). Catalysed by lipoyl synthase: lipA.

## Glutathione biosynthesis, glutamate => glutathione (module M00118, complete in this genome)
1) L-Glutamate => gamma-L-Glutamyl-L-cysteine. ATP + L-Glutamate + L-Cysteine <=> ADP + Orthophosphate + gamma-L-Glutamyl-L-cysteine (R00894, EC 6.3.2.2). Catalysed by glutamate---cysteine ligase: egtA (RHODOSMS8_00204).
2) gamma-L-Glutamyl-L-cysteine => Glutathione. ATP + gamma-L-Glutamyl-L-cysteine + Glycine <=> ADP + Orthophosphate + Glutathione (R00497, EC 6.3.2.3). Catalysed by glutathione synthase: gshB (RHODOSMS8_03177).

## Riboflavin biosynthesis, plants and bacteria, GTP => riboflavin/FMN/FAD (module M00125, partly present)
1) GTP => 2,5-Diamino-6-(5-phospho-D-ribosylamino)pyrimidin-4(3H)-one. GTP + 4 H2O <=> Formate + 2,5-Diamino-6-(5-phospho-D-ribosylamino)pyrimidin-4(3H)-one + 2 Orthophosphate (R00425, EC 3.5.4.25). Catalysed by 3,4-dihydroxy 2-butanone 4-phosphate synthase / GTP cyclohydrolase II: ribBA (RHODOSMS8_01224).
2) 2,5-Diamino-6-(5-phospho-D-ribosylamino)pyrimidin-4(3H)-one => 5-Amino-6-(5'-phosphoribosylamino)uracil. 2,5-Diamino-6-(5-phospho-D-ribosylamino)pyrimidin-4(3H)-one + H2O <=> 5-Amino-6-(5'-phosphoribosylamino)uracil + Ammonia (R03459, EC 3.5.4.26). Catalysed by diaminohydroxyphosphoribosylaminopyrimidine deaminase / 5-amino-6-(5-phosphoribosylamino)uracil reductase: ribD (RHODOSMS8_01226).
3) 5-Amino-6-(5'-phosphoribosylamino)uracil => 5-Amino-6-(5'-phospho-D-ribitylamino)uracil. 5-Amino-6-(5'-phospho-D-ribitylamino)uracil + NADP+ <=> 5-Amino-6-(5'-phosphoribosylamino)uracil + NADPH + H+ (R03458, EC 1.1.1.193). Catalysed by diaminohydroxyphosphoribosylaminopyrimidine deaminase / 5-amino-6-(5-phosphoribosylamino)uracil reductase: ribD.
4) 5-Amino-6-(5'-phospho-D-ribitylamino)uracil => 5-Amino-6-(1-D-ribitylamino)uracil. Reaction R07280.
5) New starting compound: D-Ribulose 5-phosphate => L-3,4-Dihydroxybutan-2-one 4-phosphate. D-Ribulose 5-phosphate <=> L-3,4-Dihydroxybutan-2-one 4-phosphate + Formate (R07281, EC 4.1.99.12). Catalysed by 3,4-dihydroxy 2-butanone 4-phosphate synthase / GTP cyclohydrolase II: ribBA.
6) 5-Amino-6-(1-D-ribitylamino)uracil + L-3,4-Dihydroxybutan-2-one 4-phosphate => 6,7-Dimethyl-8-(D-ribityl)lumazine. 5-Amino-6-(1-D-ribitylamino)uracil + L-3,4-Dihydroxybutan-2-one 4-phosphate <=> 6,7-Dimethyl-8-(D-ribityl)lumazine + 2 H2O + Orthophosphate (R04457, EC 2.5.1.78). Catalysed by 6,7-dimethyl-8-ribityllumazine synthase: ribH1 (RHODOSMS8_01223).
7) 6,7-Dimethyl-8-(D-ribityl)lumazine => Riboflavin. 2 6,7-Dimethyl-8-(D-ribityl)lumazine <=> Riboflavin + 5-Amino-6-(1-D-ribitylamino)uracil (R00066, EC 2.5.1.9). Catalysed by riboflavin synthase: ribE (RHODOSMS8_01225).
8) Riboflavin => FMN. ATP + Riboflavin <=> ADP + FMN (R00549, EC 2.7.1.26). Catalysed by riboflavin kinase / FMN adenylyltransferase: ribF (RHODOSMS8_00158).
9) FMN => FAD. ATP + FMN <=> Diphosphate + FAD (R00161, EC 2.7.7.2). Catalysed by riboflavin kinase / FMN adenylyltransferase: ribF.

## Ubiquinone biosynthesis, prokaryotes, chorismate (+ polyprenyl-PP) => ubiquinol (module M00117, partly present)
1) Chorismate <=> 4-Hydroxybenzoate. Reaction R01302.
2) 4-Hydroxybenzoate + all-trans-Polyprenyl diphosphate => 4-Hydroxy-3-polyprenylbenzoate. all-trans-Polyprenyl diphosphate + 4-Hydroxybenzoate <=> 4-Hydroxy-3-polyprenylbenzoate + Diphosphate (R05000, EC 2.5.1.39). Catalysed by 4-hydroxybenzoate polyprenyltransferase: ubiA (RHODOSMS8_00201).
3) 4-Hydroxy-3-polyprenylbenzoate => 2-Polyprenylphenol. Reaction R04985.
4) 2-Polyprenylphenol => 2-Polyprenyl-6-hydroxyphenol. Reaction R08768.
5) 2-Polyprenyl-6-hydroxyphenol => 2-Polyprenyl-6-methoxyphenol. 2-Polyprenyl-6-hydroxyphenol + S-Adenosyl-L-methionine <=> 2-Polyprenyl-6-methoxyphenol + S-Adenosyl-L-homocysteine (R08769, EC 2.1.1.222). Catalysed by 2-polyprenyl-6-hydroxyphenyl methylase / 3-demethylubiquinone-9 3-methyltransferase: ubiG (RHODOSMS8_02530).
6) 2-Polyprenyl-6-methoxyphenol => 2-Methoxy-6-all-trans-polyprenyl-1,4-benzoquinol. 2-Polyprenyl-6-methoxyphenol + Oxygen <=> 2-Methoxy-6-all-trans-polyprenyl-1,4-benzoquinol + H2O (R12658, EC 1.14.13.-). Catalysed by 2-octaprenyl-6-methoxyphenol hydroxylase: ubiH (RHODOSMS8_03061).
7) 2-Methoxy-6-all-trans-polyprenyl-1,4-benzoquinol => 5-Methoxy-2-methyl-3-(all-trans-polyprenyl)benzene-1,4-diol. S-Adenosyl-L-methionine + 2-Methoxy-6-all-trans-polyprenyl-1,4-benzoquinol <=> S-Adenosyl-L-homocysteine + 5-Methoxy-2-methyl-3-(all-trans-polyprenyl)benzene-1,4-diol (R09737, EC 2.1.1.201). Catalysed by demethylmenaquinone methyltransferase / 2-methoxy-6-polyprenyl-1,4-benzoquinol methylase: ubiE (RHODOSMS8_03242).
8) 5-Methoxy-2-methyl-3-(all-trans-polyprenyl)benzene-1,4-diol => 3-Demethylubiquinol. 5-Methoxy-2-methyl-3-(all-trans-polyprenyl)benzene-1,4-diol + Reduced acceptor + Oxygen <=> 3-Demethylubiquinol + Acceptor + H2O (R12067, EC 1.14.99.60). Catalysed by 3-demethoxyubiquinol 3-hydroxylase: coq7 (RHODOSMS8_02636).
9) 3-Demethylubiquinol => Ubiquinol. S-Adenosyl-L-methionine + 3-Demethylubiquinol <=> S-Adenosyl-L-homocysteine + Ubiquinol (R12657, EC 2.1.1.64). Catalysed by 2-polyprenyl-6-hydroxyphenyl methylase / 3-demethylubiquinone-9 3-methyltransferase: ubiG.

## Heme biosynthesis, plants and bacteria, glutamate => heme (module M00121, partly present)
1) L-Glutamate => L-Glutamyl-tRNA(Glu). Reaction R05578.
2) L-Glutamyl-tRNA(Glu) => (S)-4-Amino-5-oxopentanoate. Reaction R04109.
3) (S)-4-Amino-5-oxopentanoate => 5-Aminolevulinate. Reaction R02272.
4) 5-Aminolevulinate => Porphobilinogen. 2 5-Aminolevulinate <=> Porphobilinogen + 2 H2O (R00036, EC 4.2.1.24). Catalysed by porphobilinogen synthase: hemB (RHODOSMS8_01240).
5) Porphobilinogen => Hydroxymethylbilane. 4 Porphobilinogen + H2O <=> Hydroxymethylbilane + 4 Ammonia (R00084, EC 2.5.1.61). Catalysed by hydroxymethylbilane synthase: hemC (RHODOSMS8_02992).
6) Hydroxymethylbilane => Uroporphyrinogen III. Reaction R03165.
7) Uroporphyrinogen III => Coproporphyrinogen III. Uroporphyrinogen III <=> Coproporphyrinogen III + 4 CO2 (R03197, EC 4.1.1.37). Catalysed by uroporphyrinogen decarboxylase: hemE (RHODOSMS8_03115).
8) Coproporphyrinogen III => Protoporphyrinogen IX. Coproporphyrinogen III + Oxygen <=> Protoporphyrinogen IX + 2 CO2 + 2 H2O (R03220, EC 1.3.3.3). Catalysed by coproporphyrinogen III oxidase: hemF (RHODOSMS8_02065). Alternatively: Coproporphyrinogen III + 2 S-Adenosyl-L-methionine <=> Protoporphyrinogen IX + 2 CO2 + 2 L-Methionine + 2 5'-Deoxyadenosine (R06895, EC 1.3.98.3). Catalysed by oxygen-independent coproporphyrinogen III oxidase: hemN (RHODOSMS8_02064).
9) Protoporphyrinogen IX => Protoporphyrin. Reaction R03222 or R09489 or R12605.
10) Protoporphyrin => Heme. Protoporphyrin + Fe2+ <=> Heme + 2 H+ (R00310, EC 4.98.1.1). Catalysed by protoporphyrin/coproporphyrin ferrochelatase: hemH (RHODOSMS8_03114).

## Pimeloyl-ACP biosynthesis, BioC-BioH pathway, malonyl-ACP => pimeloyl-ACP (module M00572, partly present)
1) Malonyl-[acyl-carrier protein] => Malonyl-[acp] methyl ester. Reaction R09543.
2) Malonyl-[acp] methyl ester => 3-Ketoglutaryl-[acp] methyl ester. Malonyl-[acp] methyl ester + Malonyl-[acyl-carrier protein] <=> 3-Ketoglutaryl-[acp] methyl ester + CO2 + Acyl-carrier protein (R10115, EC 2.3.1.41). Catalysed by 3-oxoacyl-[acyl-carrier-protein] synthase I: fabB (RHODOSMS8_03222).
3) 3-Ketoglutaryl-[acp] methyl ester => 3-Hydroxyglutaryl-[acp] methyl ester. 3-Ketoglutaryl-[acp] methyl ester + NADPH + H+ <=> 3-Hydroxyglutaryl-[acp] methyl ester + NADP+ (R10116, EC 1.1.1.100). Catalysed by 3-oxoacyl-[acyl-carrier protein] reductase: fabG (RHODOSMS8_00080), fabG2 (RHODOSMS8_02466), bacG (RHODOSMS8_03464).
4) 3-Hydroxyglutaryl-[acp] methyl ester => Enoylglutaryl-[acp] methyl ester. 3-Hydroxyglutaryl-[acp] methyl ester <=> Enoylglutaryl-[acp] methyl ester + H2O (R10117, EC 4.2.1.59). Catalysed by 3-hydroxyacyl-[acyl-carrier-protein] dehydratase: fabZ (RHODOSMS8_00889).
5) Enoylglutaryl-[acp] methyl ester => Glutaryl-[acp] methyl ester. Reaction R10118.
6) Glutaryl-[acp] methyl ester => 3-Ketopimeloyl-[acp] methyl ester. Glutaryl-[acp] methyl ester + Malonyl-[acyl-carrier protein] <=> 3-Ketopimeloyl-[acp] methyl ester + CO2 + Acyl-carrier protein (R10119, EC 2.3.1.41). Catalysed by 3-oxoacyl-[acyl-carrier-protein] synthase I: fabB.
7) 3-Ketopimeloyl-[acp] methyl ester => 3-Hydroxypimeloyl-[acp] methyl ester. 3-Ketopimeloyl-[acp] methyl ester + NADPH + H+ <=> 3-Hydroxypimeloyl-[acp] methyl ester + NADP+ (R10120, EC 1.1.1.100). Catalysed by 3-oxoacyl-[acyl-carrier protein] reductase: fabG, fabG2, bacG.
8) 3-Hydroxypimeloyl-[acp] methyl ester => Enoylpimeloyl-[acp] methyl ester. 3-Hydroxypimeloyl-[acp] methyl ester <=> Enoylpimeloyl-[acp] methyl ester + H2O (R10121, EC 4.2.1.59). Catalysed by 3-hydroxyacyl-[acyl-carrier-protein] dehydratase: fabZ.
9) Enoylpimeloyl-[acp] methyl ester => Pimeloyl-[acyl-carrier protein] methyl ester. Reaction R10122.
10) Pimeloyl-[acyl-carrier protein] methyl ester => Pimeloyl-[acyl-carrier protein]. Reaction R09725.

## De novo pyrimidine biosynthesis, glutamine (+ PRPP) => UMP (module M00051, partly present)
1) L-Glutamine => Carbamoyl phosphate. 2 ATP + L-Glutamine + HCO3- + H2O <=> 2 ADP + Orthophosphate + L-Glutamate + Carbamoyl phosphate (R00575, EC 6.3.5.5). Catalysed by carbamoyl-phosphate synthase large subunit: carB (RHODOSMS8_01956); carbamoyl-phosphate synthase small subunit: carA (RHODOSMS8_01955).
2) Carbamoyl phosphate => N-Carbamoyl-L-aspartate. Carbamoyl phosphate + L-Aspartate <=> Orthophosphate + N-Carbamoyl-L-aspartate (R01397, EC 2.1.3.2). Catalysed by aspartate carbamoyltransferase catalytic subunit: pyrB (RHODOSMS8_01329).
3) N-Carbamoyl-L-aspartate => (S)-Dihydroorotate. Reaction R01993.
4) (S)-Dihydroorotate => Orotate. (S)-Dihydroorotate + Quinone <=> Orotate + Hydroquinone (R01868, EC 1.3.5.2). Catalysed by dihydroorotate dehydrogenase: pyrD (RHODOSMS8_03698).
5) Orotate + 5-Phospho-alpha-D-ribose 1-diphosphate => Orotidine 5'-phosphate. Orotidine 5'-phosphate + Diphosphate <=> Orotate + 5-Phospho-alpha-D-ribose 1-diphosphate (R01870, EC 2.4.2.10). Catalysed by orotate phosphoribosyltransferase: pyrE (RHODOSMS8_01273).
6) Orotidine 5'-phosphate => UMP. Orotidine 5'-phosphate <=> UMP + CO2 (R00965, EC 4.1.1.23). Catalysed by orotidine-5'-phosphate decarboxylase: pyrF (RHODOSMS8_03344).

## Tetrahydrofolate biosynthesis, mediated by ribA and trpF, GTP => THF (module M00840, partly present)
1) GTP => 2,5-Diamino-6-(5-phospho-D-ribosylamino)pyrimidin-4(3H)-one. Reaction R00425 (ribBA), as in step 1 of module M00125.
2) 2,5-Diamino-6-(5-phospho-D-ribosylamino)pyrimidin-4(3H)-one => Dihydroneopterin phosphate. Reaction R11072.
3) Dihydroneopterin phosphate => 7,8-Dihydroneopterin. Reaction R04621.
4) 7,8-Dihydroneopterin => 6-(Hydroxymethyl)-7,8-dihydropterin. 7,8-Dihydroneopterin <=> Glycolaldehyde + 6-(Hydroxymethyl)-7,8-dihydropterin (R03504, EC 4.1.2.25). Catalysed by 7,8-dihydroneopterin aldolase/epimerase/oxygenase: folB (RHODOSMS8_02028).
5) 6-(Hydroxymethyl)-7,8-dihydropterin => 6-Hydroxymethyl-7,8-dihydropterin diphosphate. ATP + 6-(Hydroxymethyl)-7,8-dihydropterin <=> AMP + 6-Hydroxymethyl-7,8-dihydropterin diphosphate (R03503, EC 2.7.6.3). Catalysed by 2-amino-4-hydroxy-6-hydroxymethyldihydropteridine diphosphokinase: folK (RHODOSMS8_01276).
6) From the product of step 4: 6-(Hydroxymethyl)-7,8-dihydropterin => Dihydropteroate. Reaction R03066.
7) From the product of step 5: 6-Hydroxymethyl-7,8-dihydropterin diphosphate => Dihydropteroate. Reaction R03067.
8) Dihydropteroate => Dihydrofolate. ATP + Dihydropteroate + L-Glutamate <=> ADP + Orthophosphate + Dihydrofolate (R02237, EC 6.3.2.12, 6.3.2.17). Catalysed by dihydrofolate synthase / folylpolyglutamate synthase: fgs (RHODOSMS8_03339).
9) Dihydrofolate <=> Tetrahydrofolate. Tetrahydrofolate + NAD+ <=> Dihydrofolate + NADH + H+ (R00936, EC 1.5.1.3). Catalysed by dihydrofolate reductase: folA (RHODOSMS8_01859). Alternatively: Tetrahydrofolate + NADP+ <=> Dihydrofolate + NADPH + H+ (R00939, EC 1.5.1.3). Catalysed by dihydrofolate reductase: folA.

## Pantothenate biosynthesis, valine/L-aspartate => pantothenate (module M00119, partly present)
1) L-Valine <=> 3-Methyl-2-oxobutanoic acid. L-Valine + 2-Oxoglutarate <=> 3-Methyl-2-oxobutanoic acid + L-Glutamate (R01214, EC 2.6.1.42). Catalysed by branched-chain amino acid aminotransferase: ilvE (RHODOSMS8_02033), dat (RHODOSMS8_02707).
2) 3-Methyl-2-oxobutanoic acid => 2-Dehydropantoate. 5,10-Methylenetetrahydrofolate + 3-Methyl-2-oxobutanoic acid + H2O <=> Tetrahydrofolate + 2-Dehydropantoate (R01226, EC 2.1.2.11). Catalysed by 3-methyl-2-oxobutanoate hydroxymethyltransferase: panB (RHODOSMS8_00664).
3) 2-Dehydropantoate => (R)-Pantoate. Reaction R02472.
4) New starting compound: L-Aspartate => beta-Alanine. L-Aspartate <=> beta-Alanine + CO2 (R00489, EC 4.1.1.11). Catalysed by aspartate 1-decarboxylase: panD (RHODOSMS8_01940).
5) (R)-Pantoate + beta-Alanine => Pantothenate. ATP + (R)-Pantoate + beta-Alanine <=> AMP + Diphosphate + Pantothenate (R02473, EC 6.3.2.1). Catalysed by pantoate--beta-alanine ligase: panC (RHODOSMS8_01368).

## Pyridoxal phosphate biosynthesis, erythrose-4P => pyridoxal-P (module M00124, partly present)
1) D-Erythrose 4-phosphate <=> 4-Phospho-D-erythronate. Reaction R01825.
2) 4-Phospho-D-erythronate <=> 2-Oxo-3-hydroxy-4-phosphobutanoate. Reaction R04210.
3) 2-Oxo-3-hydroxy-4-phosphobutanoate <=> O-Phospho-4-hydroxy-L-threonine. O-Phospho-4-hydroxy-L-threonine + 2-Oxoglutarate <=> 2-Oxo-3-hydroxy-4-phosphobutanoate + L-Glutamate (R05085, EC 2.6.1.52). Catalysed by phosphoserine aminotransferase: serC (RHODOSMS8_02187).
4) O-Phospho-4-hydroxy-L-threonine => 2-Amino-3-oxo-4-phosphonooxybutyrate. O-Phospho-4-hydroxy-L-threonine + NAD+ <=> 2-Amino-3-oxo-4-phosphonooxybutyrate + NADH + H+ (R05681, EC 1.1.1.262). Catalysed by 4-hydroxythreonine-4-phosphate dehydrogenase: pdxA1 (RHODOSMS8_00692).
5) 2-Amino-3-oxo-4-phosphonooxybutyrate => 3-Amino-2-oxopropyl phosphate. 2-Amino-3-oxo-4-phosphonooxybutyrate <=> 3-Amino-2-oxopropyl phosphate + CO2 (R07406, EC 1.1.1.262). Catalysed by 4-hydroxythreonine-4-phosphate dehydrogenase: pdxA1.
6) 3-Amino-2-oxopropyl phosphate => Pyridoxine phosphate. 3-Amino-2-oxopropyl phosphate + 1-Deoxy-D-xylulose 5-phosphate <=> Pyridoxine phosphate + Orthophosphate + 2 H2O (R05838, EC 2.6.99.2). Catalysed by pyridoxine 5-phosphate synthase: pdxJ (RHODOSMS8_01271).
7) Pyridoxine phosphate => Pyridoxal phosphate. Reaction R00278.

## C1-unit interconversion, prokaryotes (module M00140, partly present)
1) Tetrahydrofolate => 5,10-Methylenetetrahydrofolate. 5,10-Methylenetetrahydrofolate + Glycine + H2O <=> Tetrahydrofolate + L-Serine (R00945, EC 2.1.2.1). Catalysed by glycine hydroxymethyltransferase: glyA (RHODOSMS8_00122), glyA2 (RHODOSMS8_01228).
2) 5,10-Methylenetetrahydrofolate <=> 5,10-Methenyltetrahydrofolate. 5,10-Methylenetetrahydrofolate + NADP+ <=> 5,10-Methenyltetrahydrofolate + NADPH (R01220, EC 1.5.1.5). Catalysed by methylenetetrahydrofolate dehydrogenase (NADP+) / methenyltetrahydrofolate cyclohydrolase: folD (RHODOSMS8_02943).
3) 5,10-Methenyltetrahydrofolate <=> 10-Formyltetrahydrofolate. 5,10-Methenyltetrahydrofolate + H2O <=> 10-Formyltetrahydrofolate + H+ (R01655, EC 3.5.4.9). Catalysed by methylenetetrahydrofolate dehydrogenase (NADP+) / methenyltetrahydrofolate cyclohydrolase: folD.
4) 10-Formyltetrahydrofolate => Tetrahydrofolate. Reaction R00943.

## Thiamine biosynthesis, archaea, AIR (+ NAD+) => TMP/TPP (module M00896, partly present)
1) Glycine + NAD+ => ADP-5-ethyl-4-methylthiazole-2-carboxylate. Reaction R12026.
2) ADP-5-ethyl-4-methylthiazole-2-carboxylate => 2-(2-Carboxy-4-methylthiazol-5-yl)ethyl phosphate. Reaction R10711.
3) New starting compound: Aminoimidazole ribotide => 4-Amino-2-methyl-5-(phosphooxymethyl)pyrimidine. Aminoimidazole ribotide + S-Adenosyl-L-methionine <=> 4-Amino-2-methyl-5-(phosphooxymethyl)pyrimidine + 5'-Deoxyadenosine + L-Methionine + Formate + CO (R03472, EC 4.1.99.17). Catalysed by phosphomethylpyrimidine synthase: thiC (RHODOSMS8_02176).
4) 4-Amino-2-methyl-5-(phosphooxymethyl)pyrimidine => 4-Amino-5-hydroxymethyl-2-methylpyrimidine diphosphate. ATP + 4-Amino-2-methyl-5-(phosphooxymethyl)pyrimidine <=> ADP + 4-Amino-5-hydroxymethyl-2-methylpyrimidine diphosphate (R04509, EC 2.7.4.7). Catalysed by hydroxymethylpyrimidine/phosphomethylpyrimidine kinase: thiD (RHODOSMS8_02195).
5) 4-Amino-5-hydroxymethyl-2-methylpyrimidine diphosphate + 2-(2-Carboxy-4-methylthiazol-5-yl)ethyl phosphate => Thiamin monophosphate. Reaction R10712.
6) Thiamin monophosphate => Thiamin diphosphate. ATP + Thiamin monophosphate <=> ADP + Thiamin diphosphate (R00617, EC 2.7.4.16). Catalysed by thiamine-monophosphate kinase: thiL (RHODOSMS8_01221).

## Further reactions
Uroporphyrinogen III => Precorrin 2. 2 S-Adenosyl-L-methionine + Uroporphyrinogen III <=> 2 S-Adenosyl-L-homocysteine + Precorrin 2 (R03194, EC 2.1.1.107). Catalysed by uroporphyrin-III C-methyltransferase: cobA (RHODOSMS8_00574).
Precorrin 2 => Sirohydrochlorin. Precorrin 2 + NAD+ <=> Sirohydrochlorin + NADH + H+ (R03947, EC 1.3.1.76). Catalysed by precorrin-2 dehydrogenase: cysG (RHODOSMS8_01379).
Hydrogenobyrinate a,c diamide => Cob(II)yrinate a,c diamide. Hydrogenobyrinate a,c diamide + Cobalt ion + ATP + H2O <=> Cob(II)yrinate a,c diamide + Orthophosphate + ADP + H+ (R05227, EC 6.6.1.2). Catalysed by cobaltochelatase CobS: cobS (RHODOSMS8_02562); cobaltochelatase CobT: cobT (RHODOSMS8_02563).
1-Deoxy-D-xylulose 5-phosphate + Iminoglycine + Thiocarboxy-[sulfur-carrier protein] => 2-[(2R,5Z)-2-Carboxy-4-methylthiazol-5(2H)-ylidene]ethyl phosphate. 1-Deoxy-D-xylulose 5-phosphate + Iminoglycine + Thiocarboxy-[sulfur-carrier protein] <=> 2-[(2R,5Z)-2-Carboxy-4-methylthiazol-5(2H)-ylidene]ethyl phosphate + Sulfur-carrier protein + 2 H2O (R10247, EC 2.8.1.10). Catalysed by thiazole synthase: thiG (RHODOSMS8_00742).
Demethylmenaquinol => Menaquinol. Demethylmenaquinol + S-Adenosyl-L-methionine <=> Menaquinol + S-Adenosyl-L-homocysteine (R09736, EC 2.1.1.163). Catalysed by demethylmenaquinone methyltransferase / 2-methoxy-6-polyprenyl-1,4-benzoquinol methylase: ubiE.
Coproporphyrin III => Fe-coproporphyrin III. Fe-coproporphyrin III + 2 H+ <=> Coproporphyrin III + Fe2+ (R11329, EC 4.99.1.9). Catalysed by protoporphyrin/coproporphyrin ferrochelatase: hemH.
Glycine => 5-Aminolevulinate. Succinyl-CoA + Glycine <=> 5-Aminolevulinate + CoA + CO2 (R00830, EC 2.3.1.37). Catalysed by 5-aminolevulinate synthase: hemA (RHODOSMS8_01231).
D-Glucose 1-phosphate => UDP-glucose. UTP + D-Glucose 1-phosphate <=> Diphosphate + UDP-glucose (R00289, EC 2.7.7.9). Catalysed by UTP--glucose-1-phosphate uridylyltransferase: gtaB (RHODOSMS8_02375).
UDP-glucose => UDP-glucuronate. UDP-glucose + H2O + 2 NAD+ <=> UDP-glucuronate + 2 NADH + 2 H+ (R00286, EC 1.1.1.22). Catalysed by UDPglucose 6-dehydrogenase: rkpK (RHODOSMS8_03299).
Thiamin monophosphate => Thiamine. Thiamin monophosphate + H2O <=> Thiamine + Orthophosphate (R02135, EC 3.1.3.1). Catalysed by alkaline phosphatase: phoA (RHODOSMS8_02110).
(2R)-O-Phospho-3-sulfolactate => (2R)-3-Sulfolactate. (2R)-O-Phospho-3-sulfolactate + H2O <=> (2R)-3-Sulfolactate + Orthophosphate (R05789, EC 3.1.3.71). Catalysed by 2-phosphosulfolactate phosphatase: comB (RHODOSMS8_00408).
3-Aminopropanal => beta-Alanine. 3-Aminopropanal + NAD+ + H2O <=> beta-Alanine + NADH + H+ (R00904, EC 1.2.1.3). Catalysed by aldehyde dehydrogenase (NAD+): ald (RHODOSMS8_02392).
8-Amino-7-(carboxyamino)nonanoate => Dethiobiotin. 8-Amino-7-(carboxyamino)nonanoate + ATP <=> Dethiobiotin + ADP + Orthophosphate (R12934, EC 6.3.3.3). Catalysed by dethiobiotin synthetase: bioD1.
7,8-Dihydroneopterin 3'-triphosphate => 7,8-Dihydroneopterin. 7,8-Dihydroneopterin 3'-triphosphate + 3 H2O <=> 7,8-Dihydroneopterin + 3 Orthophosphate (R04620, EC 3.1.3.1). Catalysed by alkaline phosphatase: phoA.
Chorismate => 4-Amino-4-deoxychorismate. Chorismate + L-Glutamine <=> 4-Amino-4-deoxychorismate + L-Glutamate (R01716, EC 2.6.1.85). Catalysed by para-aminobenzoate synthetase component II: trpG (RHODOSMS8_02706); para-aminobenzoate synthetase component I: pabB (RHODOSMS8_02705).
Heme => Heme O. Heme + H2O + trans,trans-Farnesyl diphosphate <=> Heme O + Diphosphate (R07411, EC 2.5.1.141). Catalysed by heme o synthase: ctaB (RHODOSMS8_00215).
Heme O => Heme A. Heme O + H2O + 2 Acceptor <=> Heme A + 2 Reduced acceptor (R07412, EC 1.17.99.9). Catalysed by heme a synthase: ctaA (RHODOSMS8_01205).
GTP => 7,8-Dihydroneopterin 3'-triphosphate. GTP + H2O <=> 7,8-Dihydroneopterin 3'-triphosphate + Formate (R00424, EC 3.5.4.16). Catalysed by GTP cyclohydrolase IA: folE (RHODOSMS8_01507).
7,8-Dihydroneopterin 3'-triphosphate => 6-Pyruvoyltetrahydropterin. 7,8-Dihydroneopterin 3'-triphosphate <=> 6-Pyruvoyltetrahydropterin + Triphosphate (R04286, EC 4.2.3.12). Catalysed by 6-pyruvoyltetrahydropterin/6-carboxytetrahydropterin synthase: queD (RHODOSMS8_00914).
NAD+ => NADP+. ATP + NAD+ <=> ADP + NADP+ (R00104, EC 2.7.1.23). Catalysed by NAD+ kinase: nadK (RHODOSMS8_01479).
Dihydrofolate <=> Folate. Dihydrofolate + NAD+ <=> Folate + NADH + H+ (R02235, EC 1.5.1.3). Catalysed by dihydrofolate reductase: folA.
Folate => Tetrahydrofolate. Tetrahydrofolate + 2 NAD+ <=> Folate + 2 NADH + 2 H+ (R00937, EC 1.5.1.3). Catalysed by dihydrofolate reductase: folA.
Tetrahydrofolate <=> THF-L-glutamate. ATP + Tetrahydrofolate + L-Glutamate <=> ADP + Orthophosphate + THF-L-glutamate (R00942, EC 6.3.2.17). Catalysed by dihydrofolate synthase / folylpolyglutamate synthase: fgs.
Folate => Tetrahydrofolate. Tetrahydrofolate + 2 NADP+ <=> Folate + 2 NADPH + 2 H+ (R00940, EC 1.5.1.3). Catalysed by dihydrofolate reductase: folA.
Dihydrofolate <=> Folate. Dihydrofolate + NADP+ <=> Folate + NADPH + H+ (R02236, EC 1.5.1.3). Catalysed by dihydrofolate reductase: folA.
4-Amino-5-hydroxymethyl-2-methylpyrimidine => 4-Amino-2-methyl-5-(phosphooxymethyl)pyrimidine. ATP + 4-Amino-5-hydroxymethyl-2-methylpyrimidine <=> ADP + 4-Amino-2-methyl-5-(phosphooxymethyl)pyrimidine (R03471, EC 2.7.1.49). Catalysed by hydroxymethylpyrimidine/phosphomethylpyrimidine kinase: thiD.
Enzyme N6-(dihydrolipoyl)lysine <=> Enzyme N6-(lipoyl)lysine. Enzyme N6-(dihydrolipoyl)lysine + NAD+ <=> Enzyme N6-(lipoyl)lysine + NADH + H+ (R07618, EC 1.8.1.4). Catalysed by dihydrolipoyl dehydrogenase: lpdC (RHODOSMS8_00931), lpd3 (RHODOSMS8_02833).
L-Methionine => S-Adenosyl-L-methionine. Orthophosphate + Diphosphate + S-Adenosyl-L-methionine <=> ATP + L-Methionine + H2O (R00177, EC 2.5.1.6). Catalysed by S-adenosylmethionine synthetase: metK (RHODOSMS8_03209).
Cob(I)alamin => Cobamide coenzyme. ATP + Cob(I)alamin <=> Triphosphate + Cobamide coenzyme (R01492, EC 2.5.1.17). Catalysed by cob(I)alamin adenosyltransferase: cobO.
L-Cysteine => [Enzyme]-S-sulfanylcysteine. [Enzyme]-cysteine + L-Cysteine <=> [Enzyme]-S-sulfanylcysteine + L-Alanine (R07460, EC 2.8.1.7). Catalysed by cysteine desulfurase: nifS (RHODOSMS8_00780).
7,8-Dihydrobiopterin => Tetrahydrobiopterin. Tetrahydrobiopterin + NADP+ <=> 7,8-Dihydrobiopterin + NADPH + H+ (R11765, EC 1.5.1.3). Catalysed by dihydrofolate reductase: folA.
THF-polyglutamate <=> THF-polyglutamate. ATP + THF-polyglutamate(n) + L-Glutamate <=> ADP + Orthophosphate + THF-polyglutamate(n+1) (R04241, EC 6.3.2.17). Catalysed by dihydrofolate synthase / folylpolyglutamate synthase: fgs.

## Modules complete in this genome
Adenine ribonucleotide biosynthesis, IMP => ADP,ATP (M00049)
Pyrimidine ribonucleotide biosynthesis, UMP => UDP/UTP,CDP/CTP (M00052)
NAD biosynthesis, aspartate => quinolinate => NAD (M00115)
Glutathione biosynthesis, glutamate => glutathione (M00118)
Coenzyme A biosynthesis, pantothenate => CoA (M00120)
Cobalamin biosynthesis, cobyrinate a,c-diamide => cobalamin (M00122)
Biotin biosynthesis, pimeloyl-ACP/CoA => biotin (M00123)
Lipoic acid biosynthesis, plants and bacteria, octanoyl-ACP => dihydrolipoyl-E2/H (M00881)
Molybdenum cofactor biosynthesis, GTP => molybdenum cofactor (M00880)
